Riboflavin metabolism in Lactiplantibacillus plantarum
Subsystem of Lactobacillus plantarum strain DF (Tjmoutinho/Lactobacillus), a genome-scale metabolic model of Lactiplantibacillus plantarum. It holds 8 reactions and 6 genes.
The model file names no subsystems; reactions are grouped by the subsystem or pathway that their identifiers have in BiGG, VMH, KEGG or MetaCyc, so a group may be only a fragment of its pathway.

1. D-ribulose 5-phosphate formate-lyase (L-3,4-dihydroxybutan-2-one 4-phosphate-forming), EC 4.1.99.12
   D-Ribulose5-phosphate → Formate + H+ + 3-4-dihydroxy-2-butanone4-phosphate  (cytosol)
   Genes: 1590_._288_._peg_._3102 and 1590_._288_._peg_._3102

2. 5-amino-6-(D-ribitylamino)uracil butanedionetransferase, EC 2.5.1.78
   4--1-D-Ribitylamino-5-aminouracil + 3-4-dihydroxy-2-butanone4-phosphate ⇌ 2 H2O + Phosphate + H+ + 6-7-Dimethyl-8--1-D-ribityllumazine  (cytosol)
   Genes: 1590_._288_._peg_._3101

3. 6,7-Dimethyl-8-(1-D-ribityl)lumazine:6,7-dimethyl-8-(1-D-ribityl)lumazine 2,3-butanediyltransferase, EC 2.5.1.9
   H+ + 2 6-7-Dimethyl-8--1-D-ribityllumazine → Riboflavin + 4--1-D-Ribitylamino-5-aminouracil  (cytosol)
   Genes: 1590_._288_._peg_._3103

4. ATP:riboflavin 5'-phosphotransferase, EC 2.7.1.26
   ATP + Riboflavin ⇌ ADP + FMN + H+  (cytosol)
   Genes: (1590_._288_._peg_._2629 or 1590_._288_._peg_._316) and (1590_._288_._peg_._2629 or 1590_._288_._peg_._316)

5. ATP:FMN adenylyltransferase, EC 2.7.7.2
   ATP + FMN → PPi + FAD  (cytosol)
   Genes: (1590_._288_._peg_._2629 or 1590_._288_._peg_._316) and (1590_._288_._peg_._2629 or 1590_._288_._peg_._316)

6. GTP 7,8-8,9-dihydrolase (diphosphate-forming), EC 3.5.4.25
   3 H2O + GTP → PPi + Formate + 3 H+ + 2,5-Diamino-6-(5'-phosphoribosylamino)-4-pyrimidineone  (cytosol)
   Genes: 1590_._288_._peg_._3102

7. 2,5-Diamino-6-hydroxy-4-(5-phosphoribosylamino)-pyrimidine 2-aminohydrolase, EC 3.5.4.26
   H2O + H+ + 2,5-Diamino-6-(5'-phosphoribosylamino)-4-pyrimidineone → NH3 + 5-Amino-6--5-phosphoribosylaminouracil  (cytosol)
   Genes: 1590_._288_._peg_._3104 and 1590_._288_._peg_._3104

8. 5-amino-6-(5-phosphoribitylamino)uracil:NADP+ 1'-oxidoreductase, EC 1.1.1.193
   NADP + 5-Amino-6--5-phosphoribitylaminouracil ⇌ NADPH + H+ + 5-Amino-6--5-phosphoribosylaminouracil  (cytosol)
   Genes: 1590_._288_._peg_._3104 or 1590_._288_._peg_._3104